A KEGG organism pathway
Organism: Solitalea lacus (Prokaryotes > Bacteria > Bacteroidota > Solitalea) (part 2 of 2)
Derived from the reference map by orthology, which does not show that the pathway is active here.

Further reactions
- (S)-Malate <=> Pyruvate + CO2. (S)-Malate + NADP+ <=> Pyruvate + CO2 + NADPH + H+ (R00216, EC 1.1.1.40). Catalysed by malate dehydrogenase (oxaloacetate-decarboxylating)(NADP+): L2B55_03735, L2B55_14215.
- Thiosulfate <=> Tetrathionate. 2 Thiosulfate + 2 Ferricytochrome c <=> Tetrathionate + 2 Ferrocytochrome c (R00029, EC 1.8.2.2). Catalysed by thiosulfate dehydrogenase: L2B55_06865.
- (Z)-But-2-ene-1,2,3-tricarboxylate <=> (2S,3R)-3-Hydroxybutane-1,2,3-tricarboxylate. (2S,3R)-3-Hydroxybutane-1,2,3-tricarboxylate <=> (Z)-But-2-ene-1,2,3-tricarboxylate + H2O (R04425, EC 4.2.1.99). Catalysed by aconitate hydratase A / 2-methylisocitrate dehydratase: L2B55_16125.
- Acetaldehyde <=> Acetate. Acetaldehyde + NAD+ + H2O <=> Acetate + NADH + H+ (R00710, EC 1.2.1.3). Catalysed by aldehyde dehydrogenase (NAD+): L2B55_06665.
- (S)-Malate <=> Glyoxylate. (S)-Malate + CoA <=> Acetyl-CoA + H2O + Glyoxylate (R00472, EC 2.3.3.9). Catalysed by malate synthase: aceB (L2B55_04245).
- Pyruvate <=> Phosphoenolpyruvate. ATP + Pyruvate <=> ADP + Phosphoenolpyruvate (R00200, EC 2.7.1.40). Catalysed by pyruvate kinase: pyk (L2B55_18280).
- Pyruvate <=> Acetyl-CoA. Pyruvate + CoA + NAD+ <=> Acetyl-CoA + CO2 + NADH + H+ (R00209, EC 1.2.1.104). Catalysed by pyruvate dehydrogenase E1 component subunit alpha: pdhA (L2B55_02945); pyruvate dehydrogenase E1 component subunit beta: L2B55_18325; dihydrolipoyl dehydrogenase: lpdA (L2B55_10820), lpdA (L2B55_16710); pyruvate dehydrogenase E2 component (dihydrolipoyllysine-residue acetyltransferase): L2B55_02940.
- Succinate semialdehyde <=> Succinate. Succinate semialdehyde + NAD+ + H2O <=> Succinate + NADH + H+ (R00713, EC 1.2.1.16). Catalysed by succinate-semialdehyde dehydrogenase / glutarate-semialdehyde dehydrogenase: L2B55_11970.
- Succinate semialdehyde <=> Succinate. Succinate semialdehyde + NADP+ + H2O <=> Succinate + NADPH + H+ (R00714, EC 1.2.1.16, 1.2.1.79). Catalysed by succinate-semialdehyde dehydrogenase / glutarate-semialdehyde dehydrogenase: L2B55_11970.
- (S)-3-Hydroxybutanoyl-CoA <=> Acetoacetyl-CoA. (S)-3-Hydroxybutanoyl-CoA + NADP+ <=> Acetoacetyl-CoA + NADPH + H+ (R01976, EC 1.1.1.157). Catalysed by 3-hydroxybutyryl-CoA dehydrogenase: L2B55_10635.
- L-Glutamate <=> L-Glutamine. 2 L-Glutamate + 2 Oxidized ferredoxin <=> L-Glutamine + 2-Oxoglutarate + 2 Reduced ferredoxin + 2 H+ (R00021, EC 1.4.7.1). Catalysed by glutamate synthase (ferredoxin): gltB (L2B55_10630).
- L-Glutamate <=> L-Glutamine. 2 L-Glutamate + NADP+ <=> L-Glutamine + 2-Oxoglutarate + NADPH + H+ (R00114, EC 1.4.1.13). Catalysed by glutamate synthase (NADPH) small chain: L2B55_10625.
- L-Glutamate <=> 2-Oxoglutarate. L-Glutamate + NAD+ + H2O <=> 2-Oxoglutarate + Ammonia + NADH + H+ (R00243, EC 1.4.1.3). Catalysed by glutamate dehydrogenase (NAD(P)+): L2B55_01410, L2B55_09240.
- 2-Oxoglutarate <=> Succinyl-CoA. 2-Oxoglutarate + CoA + NAD+ <=> Succinyl-CoA + CO2 + NADH + H+ (R08549, EC 1.2.1.105). Catalysed by 2-oxoglutarate dehydrogenase E1 component: L2B55_16865; dihydrolipoyl dehydrogenase: lpdA; 2-oxoglutarate dehydrogenase E2 component (dihydrolipoamide succinyltransferase): L2B55_11030, odhB (L2B55_16860).
- L-Glutamate <=> L-Glutamyl-tRNA(Glu). tRNA(Glu) + L-Glutamate + ATP <=> L-Glutamyl-tRNA(Glu) + Diphosphate + AMP (R05578, EC 6.1.1.17). Catalysed by glutamyl-tRNA synthetase: gltX (L2B55_02385).
- L-Glutamyl-tRNA(Glu) <=> (S)-4-Amino-5-oxopentanoate. L-Glutamyl-tRNA(Glu) + NADPH + H+ <=> (S)-4-Amino-5-oxopentanoate + tRNA(Glu) + NADP+ (R04109, EC 1.2.1.70). Catalysed by glutamyl-tRNA reductase: hemA (L2B55_15430).
- (S)-4-Amino-5-oxopentanoate <=> 5-Aminolevulinate. 5-Aminolevulinate <=> (S)-4-Amino-5-oxopentanoate (R02272, EC 5.4.3.8). Catalysed by glutamate-1-semialdehyde 2,1-aminomutase: hemL (L2B55_15415).
- 5-Aminolevulinate <=> Porphobilinogen. 2 5-Aminolevulinate <=> Porphobilinogen + 2 H2O (R00036, EC 4.2.1.24). Catalysed by porphobilinogen synthase: hemB (L2B55_15420).
- Porphobilinogen <=> Hydroxymethylbilane. 4 Porphobilinogen + H2O <=> Hydroxymethylbilane + 4 Ammonia (R00084, EC 2.5.1.61). Catalysed by hydroxymethylbilane synthase: hemC (L2B55_15425).
- Hydroxymethylbilane <=> Uroporphyrinogen III. Hydroxymethylbilane <=> Uroporphyrinogen III + H2O (R03165, EC 4.2.1.75). Catalysed by uroporphyrinogen-III synthase: L2B55_17775.
- Uroporphyrinogen III <=> Precorrin 2. 2 S-Adenosyl-L-methionine + Uroporphyrinogen III <=> 2 S-Adenosyl-L-homocysteine + Precorrin 2 (R03194, EC 2.1.1.107). Catalysed by uroporphyrin-III C-methyltransferase: cobA (L2B55_12730).
- Isocitrate <=> Glyoxylate. Isocitrate <=> Succinate + Glyoxylate (R00479, EC 4.1.3.1). Catalysed by isocitrate/methylisocitrate lyase: aceA (L2B55_04240).
- 3-Phospho-D-glycerate <=> 3-Phosphonooxypyruvate. 3-Phospho-D-glycerate + NAD+ <=> 3-Phosphonooxypyruvate + NADH + H+ (R01513, EC 1.1.1.95). Catalysed by D-3-phosphoglycerate dehydrogenase / 2-oxoglutarate reductase: L2B55_02145, L2B55_04690, L2B55_10950.
- Glycerone phosphate <=> Methylglyoxal. Glycerone phosphate <=> Methylglyoxal + Orthophosphate (R01016, EC 4.2.3.3). Catalysed by methylglyoxal synthase: L2B55_04265.
- D-Ribose 5-phosphate <=> 5-Phospho-alpha-D-ribose 1-diphosphate. ATP + D-Ribose 5-phosphate <=> AMP + 5-Phospho-alpha-D-ribose 1-diphosphate (R01049, EC 2.7.6.1). Catalysed by ribose-phosphate pyrophosphokinase: L2B55_14330, L2B55_16570.
- L-Serine <=> O-Acetyl-L-serine. L-Serine + Acetyl-CoA <=> O-Acetyl-L-serine + CoA (R00586, EC 2.3.1.30). Catalysed by serine O-acetyltransferase: L2B55_15505.
- Hydrogen sulfide + O-Acetyl-L-serine <=> Acetate + L-Cysteine. O-Acetyl-L-serine + Hydrogen sulfide <=> L-Cysteine + Acetate (R00897, EC 2.5.1.47). Catalysed by cysteine synthase: L2B55_07290.
- L-Serine <=> 5,10-Methylenetetrahydromethanopterin. L-Serine + 5,6,7,8-Tetrahydromethanopterin <=> 5,10-Methylenetetrahydromethanopterin + Glycine + H2O (R09099, EC 2.1.2.1). Catalysed by glycine hydroxymethyltransferase: L2B55_03655.
- 2-Phospho-D-glycerate <=> 3-Phospho-D-glycerate (R01518, EC 5.4.2.12). Catalysed by 2,3-bisphosphoglycerate-independent phosphoglycerate mutase: gpmI (L2B55_13445).
- alpha-D-Glucose 6-phosphate <=> beta-D-Fructose 6-phosphate (R02740, EC 5.3.1.9). Catalysed by glucose-6-phosphate isomerase: pgi; glucose/mannose-6-phosphate isomerase: L2B55_03395.
- Homogentisate <=> 4-Maleylacetoacetate. Homogentisate + Oxygen <=> 4-Maleylacetoacetate (R02519, EC 1.13.11.5). Catalysed by homogentisate 1,2-dioxygenase: L2B55_05860.
- 4-Hydroxybenzoate <=> Phenol. 4-Hydroxybenzoate <=> Phenol + CO2 (R01238, EC 4.1.1.61). Catalysed by flavin prenyltransferase: L2B55_10905.
- 2-Dehydro-3-deoxy-D-gluconate <=> (4S)-4,6-Dihydroxy-2,5-dioxohexanoate. 2-Dehydro-3-deoxy-D-gluconate + NAD+ <=> (4S)-4,6-Dihydroxy-2,5-dioxohexanoate + NADH + H+ (R01542, EC 1.1.1.127). Catalysed by 2-dehydro-3-deoxy-D-gluconate 5-dehydrogenase: L2B55_18250.
- L-Aspartate 4-semialdehyde <=> (2S,4S)-4-Hydroxy-2,3,4,5-tetrahydrodipicolinate. L-Aspartate 4-semialdehyde + Pyruvate <=> (2S,4S)-4-Hydroxy-2,3,4,5-tetrahydrodipicolinate + H2O (R10147, EC 4.3.3.7). Catalysed by 4-hydroxy-tetrahydrodipicolinate synthase: dapA (L2B55_15030).
- 3-Hydroxypimeloyl-CoA <=> 3-Oxopimeloyl-CoA. 3-Hydroxypimeloyl-CoA + NAD+ <=> 3-Oxopimeloyl-CoA + NADH + H+ (R05305, EC 1.1.1.35). Catalysed by 3-hydroxyacyl-CoA dehydrogenase: L2B55_16945.
- 3-Oxopimeloyl-CoA <=> Glutaryl-CoA. 3-Oxopimeloyl-CoA + CoA <=> Glutaryl-CoA + Acetyl-CoA (R05586, EC 2.3.1.16). Catalysed by acetyl-CoA acyltransferase: L2B55_16940.
- Ammonia <=> L-Glutamine. ATP + L-Glutamate + Ammonia <=> ADP + Orthophosphate + L-Glutamine (R00253, EC 6.3.1.2). Catalysed by glutamine synthetase: L2B55_11800, L2B55_17585.
- 3'-Phosphoadenylyl sulfate <=> Adenylyl sulfate. 3'-Phosphoadenylyl sulfate + H2O <=> Adenylyl sulfate + Orthophosphate (R00508, EC 3.1.3.7). Catalysed by bifunctional oligoribonuclease and PAP phosphatase NrnA: L2B55_04045.
- O-Succinyl-L-homoserine + Hydrogen sulfide <=> L-Homocysteine + Succinate (R01288, EC 2.5.1.48, 2.5.1.-). Catalysed by cystathionine gamma-synthase: L2B55_11040; O-succinylhomoserine sulfhydrylase: L2B55_12750.
- Thiosulfate <=> Sulfite. Thiosulfate + Cyanide ion <=> Sulfite + Thiocyanate (R01931, EC 2.8.1.1). Catalysed by thiosulfate/3-mercaptopyruvate sulfurtransferase: L2B55_15835; thiosulfate sulfurtransferase: L2B55_14235.
- UDP-glucose <=> UDP-glucuronate. UDP-glucose + H2O + 2 NAD+ <=> UDP-glucuronate + 2 NADH + 2 H+ (R00286, EC 1.1.1.22). Catalysed by UDPglucose 6-dehydrogenase: L2B55_04415, L2B55_16300.
- (R)-Lactate <=> Pyruvate. (R)-Lactate + NAD+ <=> Pyruvate + NADH + H+ (R00704, EC 1.1.1.28). Catalysed by D-lactate dehydrogenase: L2B55_14345.
- Ethanol <=> Acetaldehyde. Ethanol + NADP+ <=> Acetaldehyde + NADPH + H+ (R00746, EC 1.1.1.2). Catalysed by alcohol dehydrogenase (NADP+): L2B55_03220.
- D-Fructose 1-phosphate <=> Glycerone phosphate. D-Fructose 1-phosphate <=> Glycerone phosphate + D-Glyceraldehyde (R02568, EC 4.1.2.13). Catalysed by fructose-bisphosphate aldolase, class II: fbaA; fructose-bisphosphate aldolase, class I: L2B55_12840.
- D-Glucose 1-phosphate <=> alpha-D-Glucose. D-Glucose 1-phosphate + H2O <=> alpha-D-Glucose + Orthophosphate (R00947, EC 3.1.3.10). Catalysed by glucose-1-phosphatase: L2B55_07495.
- alpha-D-Glucose <=> beta-D-Glucose (R01602, EC 5.1.3.3). Catalysed by aldose 1-epimerase: L2B55_03080.
- beta-D-Glucose <=> beta-D-Glucose 6-phosphate. ATP + beta-D-Glucose <=> ADP + beta-D-Glucose 6-phosphate (R01600, EC 2.7.1.2). Catalysed by glucokinase: L2B55_17540.
- alpha-D-Glucose <=> alpha-D-Glucose 6-phosphate. ATP + alpha-D-Glucose <=> ADP + alpha-D-Glucose 6-phosphate (R01786, EC 2.7.1.2). Catalysed by glucokinase: L2B55_17540.
- Butanoyl-CoA <=> Crotonoyl-CoA. Butanoyl-CoA + NAD+ <=> Crotonoyl-CoA + NADH + H+ (R01171, EC 1.3.1.44). Catalysed by enoyl-[acyl-carrier protein] reductase / trans-2-enoyl-CoA reductase (NAD+): L2B55_04805.
- Benzoyl phosphate <=> Benzoate. Benzoyl phosphate + H2O <=> Benzoate + Orthophosphate (R01421, EC 3.6.1.7). Catalysed by acylphosphatase: L2B55_03690.
- D-Glucuronate <=> D-Fructuronate (R01482, EC 5.3.1.12). Catalysed by glucuronate isomerase: uxaC.
- Pyridoxamine <=> Pyridoxal. Pyridoxamine + H2O + Oxygen <=> Pyridoxal + Ammonia + Hydrogen peroxide (R01710, EC 1.4.3.5). Catalysed by pyridoxamine 5'-phosphate oxidase: pdxH (L2B55_11985).
- Pyridoxine <=> Pyridoxal. Pyridoxine + Oxygen <=> Pyridoxal + Hydrogen peroxide (R01711, EC 1.4.3.5). Catalysed by pyridoxamine 5'-phosphate oxidase: pdxH.
- L-Homoserine <=> O-Phospho-L-homoserine. ATP + L-Homoserine <=> ADP + O-Phospho-L-homoserine (R01771, EC 2.7.1.39). Catalysed by homoserine kinase: L2B55_02975.
- O-Phospho-L-homoserine <=> L-Threonine. O-Phospho-L-homoserine + H2O <=> L-Threonine + Orthophosphate (R01466, EC 4.2.3.1). Catalysed by threonine synthase: thrC (L2B55_02980), L2B55_07685.
- L-Threonine <=> Glycine. L-Threonine <=> Glycine + Acetaldehyde (R00751, EC 4.1.2.48). Catalysed by threonine aldolase: L2B55_07365.
- L-Homoserine <=> L-Aspartate 4-semialdehyde. L-Homoserine + NAD+ <=> L-Aspartate 4-semialdehyde + NADH + H+ (R01773, EC 1.1.1.3). Catalysed by homoserine dehydrogenase: L2B55_11480; bifunctional aspartokinase / homoserine dehydrogenase 1: thrA.
- L-Homoserine <=> L-Aspartate 4-semialdehyde. L-Homoserine + NADP+ <=> L-Aspartate 4-semialdehyde + NADPH + H+ (R01775, EC 1.1.1.3). Catalysed by homoserine dehydrogenase: L2B55_11480; bifunctional aspartokinase / homoserine dehydrogenase 1: thrA.
- L-Homoserine <=> O-Succinyl-L-homoserine. Succinyl-CoA + L-Homoserine <=> CoA + O-Succinyl-L-homoserine (R01777, EC 2.3.1.46). Catalysed by homoserine O-acetyltransferase/O-succinyltransferase: metX (L2B55_05895).
- LL-2,6-Diaminoheptanedioate <=> meso-2,6-Diaminoheptanedioate (R02735, EC 5.1.1.7). Catalysed by diaminopimelate epimerase: dapF (L2B55_00935).
- meso-2,6-Diaminoheptanedioate <=> L-Lysine. meso-2,6-Diaminoheptanedioate <=> L-Lysine + CO2 (R00451, EC 4.1.1.20). Catalysed by diaminopimelate decarboxylase: lysA (L2B55_10440).
- D-Allose 6-phosphate <=> D-Allulose 6-phosphate (R09030, EC 5.3.1.6). Catalysed by ribose 5-phosphate isomerase B: rpiB.
- 3-Hydroxy-3-(4-methylpent-3-en-1-yl)glutaryl-CoA <=> 7-Methyl-3-oxo-6-octenoyl-CoA. 3-Hydroxy-3-(4-methylpent-3-en-1-yl)glutaryl-CoA <=> 7-Methyl-3-oxo-6-octenoyl-CoA + Acetate (R08090, EC 4.1.3.4). Catalysed by hydroxymethylglutaryl-CoA lyase: L2B55_12815.
- 7-Methyl-3-oxo-6-octenoyl-CoA <=> 5-Methylhex-4-enoyl-CoA + Acetyl-CoA. 7-Methyl-3-oxo-6-octenoyl-CoA + CoA <=> 5-Methylhex-4-enoyl-CoA + Acetyl-CoA (R08091, EC 2.3.1.16). Catalysed by acetyl-CoA acyltransferase: L2B55_16940.
- 5-Methyl-3-oxo-4-hexenoyl-CoA <=> 3-Methylcrotonyl-CoA. 5-Methyl-3-oxo-4-hexenoyl-CoA + CoA <=> 3-Methylcrotonyl-CoA + Acetyl-CoA (R08095, EC 2.3.1.16). Catalysed by acetyl-CoA acyltransferase: L2B55_16940.
- O-Phospho-L-serine <=> 3-Phosphonooxypyruvate. O-Phospho-L-serine + 2-Oxoglutarate <=> 3-Phosphonooxypyruvate + L-Glutamate (R04173, EC 2.6.1.52). Catalysed by phosphoserine aminotransferase: serC (L2B55_10945).
- 2,3,4,5-Tetrahydrodipicolinate <=> (2S,4S)-4-Hydroxy-2,3,4,5-tetrahydrodipicolinate. 2,3,4,5-Tetrahydrodipicolinate + NAD+ + H2O <=> (2S,4S)-4-Hydroxy-2,3,4,5-tetrahydrodipicolinate + NADH + H+ (R04198, EC 1.17.1.8). Catalysed by 4-hydroxy-tetrahydrodipicolinate reductase: dapB (L2B55_15850).
- 2,3,4,5-Tetrahydrodipicolinate <=> (2S,4S)-4-Hydroxy-2,3,4,5-tetrahydrodipicolinate. 2,3,4,5-Tetrahydrodipicolinate + NADP+ + H2O <=> (2S,4S)-4-Hydroxy-2,3,4,5-tetrahydrodipicolinate + NADPH + H+ (R04199, EC 1.17.1.8). Catalysed by 4-hydroxy-tetrahydrodipicolinate reductase: dapB.
- 2,3,4,5-Tetrahydrodipicolinate <=> N-Succinyl-2-L-amino-6-oxoheptanedioate. Succinyl-CoA + 2,3,4,5-Tetrahydrodipicolinate + H2O <=> CoA + N-Succinyl-2-L-amino-6-oxoheptanedioate (R04365, EC 2.3.1.117). Catalysed by 2,3,4,5-tetrahydropyridine-2,6-dicarboxylate N-succinyltransferase: L2B55_06385.
- N-Succinyl-LL-2,6-diaminoheptanedioate <=> N-Succinyl-2-L-amino-6-oxoheptanedioate. N-Succinyl-LL-2,6-diaminoheptanedioate + 2-Oxoglutarate <=> N-Succinyl-2-L-amino-6-oxoheptanedioate + L-Glutamate (R04475, EC 2.6.1.17). Catalysed by acetylornithine/N-succinyldiaminopimelate aminotransferase: L2B55_00285.
- Chloroacetaldehyde <=> Chloroacetic acid. Chloroacetaldehyde + NAD+ + H2O <=> Chloroacetic acid + NADH + H+ (R05286, EC 1.2.1.3). Catalysed by aldehyde dehydrogenase (NAD+): L2B55_06665.
- trans-3-Chloroallyl aldehyde <=> trans-3-Chloroacrylic acid. trans-3-Chloroallyl aldehyde + H2O <=> trans-3-Chloroacrylic acid + 2 H+ (R05237, EC 1.2.1.3). Catalysed by aldehyde dehydrogenase (NAD+): L2B55_06665.
- cis-3-Chloroallyl aldehyde <=> cis-3-Chloroacrylic acid. cis-3-Chloroallyl aldehyde + H2O <=> cis-3-Chloroacrylic acid + 2 H+ (R05238, EC 1.2.1.3). Catalysed by aldehyde dehydrogenase (NAD+): L2B55_06665.
- Benzoylacetyl-CoA <=> Benzoyl-CoA. Benzoylacetyl-CoA + CoA <=> Benzoyl-CoA + Acetyl-CoA (R05506, EC 2.3.1.16). Catalysed by acetyl-CoA acyltransferase: L2B55_16940.
- D-Mannonate <=> 2-Dehydro-3-deoxy-D-gluconate. D-Mannonate <=> 2-Dehydro-3-deoxy-D-gluconate + H2O (R05606, EC 4.2.1.8). Catalysed by mannonate dehydratase: uxuA (L2B55_01950).
- L-Fucono-1,5-lactone <=> L-Fuconate. L-Fucono-1,5-lactone + H2O <=> L-Fuconate (R10689, EC 3.1.1.120). Catalysed by L-fucono-1,5-lactonase: L2B55_09965.
- L-Fuconate <=> 2-Dehydro-3-deoxy-L-fuconate. L-Fuconate <=> 2-Dehydro-3-deoxy-L-fuconate + H2O (R03688, EC 4.2.1.68). Catalysed by L-fuconate dehydratase: L2B55_09170.
- beta-L-Fucopyranose <=> L-Fucono-1,5-lactone. beta-L-Fucopyranose + NADP+ <=> L-Fucono-1,5-lactone + NADPH + H+ (R13105, EC 1.1.1.435). Catalysed by L-fucose dehydrogenase: L2B55_09970.
- 2-Aminoethylphosphonate <=> Phosphonoacetaldehyde. 2-Aminoethylphosphonate + Oxygen + H2O <=> Phosphonoacetaldehyde + Ammonia + Hydrogen peroxide (R13389, EC 1.5.3.27). Catalysed by 2-(methylaminoethyl)phosphonate oxidase: L2B55_03115.
- 3,24-Dioxocholest-4-en-26-oyl-CoA <=> 3-Oxochol-4-en-24-oyl-CoA. 3,24-Dioxocholest-4-en-26-oyl-CoA + CoA <=> 3-Oxochol-4-en-24-oyl-CoA + Propanoyl-CoA (R13467, EC 2.3.1.16). Catalysed by acetyl-CoA acyltransferase: L2B55_16940.
- 3,22-Dioxochol-4-en-24-oyl-CoA <=> 3-Oxopregnene-20-carboxyl-CoA. 3,22-Dioxochol-4-en-24-oyl-CoA + CoA <=> 3-Oxopregnene-20-carboxyl-CoA + Acetyl-CoA (R13471, EC 2.3.1.16). Catalysed by acetyl-CoA acyltransferase: L2B55_16940.
- 3-[(3aS,4S,5R,7aS)-5-Hydroxy-7a-methyl-1-oxooctahydro-1H-inden-4-yl]-3-oxopropanoyl-CoA <=> (3aS,4S,5R,7aS)-5-Hydroxy-7a-methyl-1-oxooctahydro-1H-indene-4-carboxyl-CoA + Acetyl-CoA. 3-[(3aS,4S,5R,7aS)-5-Hydroxy-7a-methyl-1-oxooctahydro-1H-inden-4-yl]-3-oxopropanoyl-CoA + CoA <=> (3aS,4S,5R,7aS)-5-Hydroxy-7a-methyl-1-oxooctahydro-1H-indene-4-carboxyl-CoA + Acetyl-CoA (R13479, EC 2.3.1.16). Catalysed by acetyl-CoA acyltransferase: L2B55_16940.
- 9-Carboxy-6-methyl-3,7-dioxononanoyl-CoA <=> 7-Carboxy-4-methyl-5-oxoheptanoyl-CoA. 9-Carboxy-6-methyl-3,7-dioxononanoyl-CoA + CoA <=> 7-Carboxy-4-methyl-5-oxoheptanoyl-CoA + Acetyl-CoA (R13483, EC 2.3.1.16). Catalysed by acetyl-CoA acyltransferase: L2B55_16940.

Other genes on the map
- kduI (L2B55_18240): 5-dehydro-4-deoxy-D-glucuronate isomerase [K01815; EC 5.3.1.17]
- L2B55_09265: (2Fe-2S)-binding protein [K04755]
- L2B55_09930: L-rhamnose mutarotase [K29028; EC 5.1.3.29]

This pathway is Microbial metabolism in diverse environments - Solitalea lacus.
KEGG pathway slas01120

Modules complete in this genome
- Pentose phosphate pathway, non-oxidative phase, fructose-6P => ribose-5P (M00007)
- Assimilatory sulfate reduction, sulfate => H2S (M00176)
- Phosphate acetyltransferase-acetate kinase pathway, acetyl-CoA => acetate (M00579)
- CAM (Crassulacean acid metabolism), dark (M00168)

Related pathways
- Glycolysis / Gluconeogenesis; Citrate cycle (TCA cycle); Pentose phosphate pathway; Fructose and mannose metabolism; Ascorbate and aldarate metabolism; Purine metabolism; Glycine, serine and threonine metabolism; Lysine biosynthesis; Lysine degradation; Tyrosine metabolism; Phenylalanine metabolism; Chlorocyclohexane and chlorobenzene degradation; Benzoate degradation; Fluorobenzoate degradation; Inositol phosphate metabolism; Pyruvate metabolism; Toluene degradation; Chloroalkane and chloroalkene degradation; Aminobenzoate degradation; Glyoxylate and dicarboxylate metabolism; Styrene degradation; Methane metabolism; Carbon fixation by Calvin cycle; Other carbon fixation pathways; Vitamin B6 metabolism; Nicotinate and nicotinamide metabolism; Pinene, camphor and geraniol degradation; Nitrogen metabolism; Sulfur metabolism
